Transport, Outer Membrane in Escherichia coli FAP1 (genome 1412834.4)
Subsystem of BiGGr 1412834_4, a genome-scale metabolic model of Escherichia coli FAP1 (genome 1412834.4). It holds 58 reactions and 27 genes.
The model file names no subsystems; reactions are grouped by the subsystem or pathway that their identifiers have in BiGG, VMH, KEGG or MetaCyc, so a group may be only a fragment of its pathway.

1. Guanine transport via diffusion (extracellular to periplasm) (GUAtex)
   guanine [extracellular space] ⇌ guanine [periplasm]
   Genes: CKAPEBPO_00896

2. inosine transport via diffusion (extracellular to periplasm) (INStex)
   inosine [extracellular space] ⇌ inosine [periplasm]
   Genes: CKAPEBPO_00896

3. Coprogen transport via ton system (extracellular) (__Ecoli_panGEMs__CPGNtonex)
   Coprogen [extracellular space] + hydron [periplasm] → Coprogen [periplasm] + hydron [cytosol]
   Genes: CKAPEBPO_01627 and (CKAPEBPO_01760 and CKAPEBPO_03622 and CKAPEBPO_03623)

4. maltoseMaltotriose transport via diffusion (extracellular to periplasm) irreversible (MALTtexi)
   maltose [extracellular space] → maltose [periplasm]
   Genes: CKAPEBPO_00077

5. glucose transport via diffusion (extracellular to periplasm) (GLCtex)
   D-glucopyranose [extracellular space] → D-glucopyranose [periplasm]
   Genes: CKAPEBPO_00077

6. Ferric-dicitrate transport via ton system (extracellular) (__Ecoli_panGEMs__FE3DCITtonex)
   Fe(III)dicitrate [extracellular space] + hydron [periplasm] → Fe(III)dicitrate [periplasm] + hydron [cytosol]
   Genes: (CKAPEBPO_01760 and CKAPEBPO_03622 and CKAPEBPO_03623) and CKAPEBPO_00335

7. Fe-enterobactin transport via ton system (extracellular) (__Ecoli_panGEMs__FEENTERtonex)
   Fe-enterobactin [extracellular space] + hydron [periplasm] → Fe-enterobactin [periplasm] + hydron [cytosol]
   Genes: CKAPEBPO_01062 and (CKAPEBPO_01760 and CKAPEBPO_03622 and CKAPEBPO_03623)

8. Maltotriose transport via diffusion (extracellular to periplasm) irreversible (__Ecoli_panGEMs__MALTTRtexi)
   Maltotriose [extracellular space] → Maltotriose [periplasm]
   Genes: CKAPEBPO_00077

9. MaltotetraoseMaltotriose transport via diffusion (extracellular to periplasm) irreversible (__Ecoli_panGEMs__MALTTTRtexi)
   Maltotetraose [extracellular space] → Maltotetraose [periplasm]
   Genes: CKAPEBPO_00077

10. MaltopentaoseMaltotriose transport via diffusion (extracellular to periplasm) irreversible (__Ecoli_panGEMs__MALTPTtexi)
   Maltopentaose [extracellular space] → Maltopentaose [periplasm]
   Genes: CKAPEBPO_00077

11. deoxyuridine transport via diffusion (extracellular to periplasm) (DURItex)
   2'-deoxyuridine [extracellular space] ⇌ 2'-deoxyuridine [periplasm]
   Genes: CKAPEBPO_00896

12. aerobactin secretion (to extracellular) (ARBTNtex)
   aerobactinate(3-) [periplasm] + hydron [periplasm] → aerobactinate(3-) [extracellular space] + hydron [cytosol]

13. uridine transport via diffusion (extracellular to periplasm) (URItex)
   uridine [extracellular space] ⇌ uridine [periplasm]
   Genes: CKAPEBPO_00896

14. protoheme transport irreversible out via diffusion (periplasm to extracellular) (PHEMEtiex)
   ferroheme b(2-) [periplasm] → ferroheme b(2-) [extracellular space]

15. Fatty acid (dodecanoate) transport via facilitated irreversible diffusion (extracellular to periplasm) (DDCAtexi)
   dodecanoate [extracellular space] → dodecanoate [periplasm]
   Genes: CKAPEBPO_02861

16. Tetradecanoate transport via facilitated irreversible diffusion (extracellular to periplasm) (TTDCAtexi)
   tetradecanoate [extracellular space] → tetradecanoate [periplasm]
   Genes: CKAPEBPO_02861

17. Hexadecanoate transport via facilitated irreversible diffusion (extracellular to periplasm) (HDCAtexi)
   hexadecanoate [extracellular space] → hexadecanoate [periplasm]
   Genes: CKAPEBPO_02861

18. Octadecanoate transport via facilitated irreversible diffusion (extracellular to periplasm) (OCDCAtexi)
   octadecanoate [extracellular space] → octadecanoate [periplasm]
   Genes: CKAPEBPO_02861

19. Octadecenoate (n-C18:1) transport via facilitated irreversible diffusion (extracellular to periplasm) (OCDCEAtexi)
   oleate [extracellular space] → oleate [periplasm]
   Genes: CKAPEBPO_02861

20. Ferrichrome transport via ton system (extracellular) (__Ecoli_panGEMs__FECRMtonex)
   Ferrichrome [extracellular space] + hydron [periplasm] → Ferrichrome [periplasm] + hydron [cytosol]
   Genes: (CKAPEBPO_01760 and CKAPEBPO_03622 and CKAPEBPO_03623) and CKAPEBPO_00663

21. Aerobactin transport via ton system (extracellular) (__Ecoli_panGEMs__ARBTNtonex)
   Aerobactin [extracellular space] + hydron [periplasm] → Aerobactin [periplasm] + hydron [cytosol]

22. adenosine transport via diffusion (extracellular to periplasm) (ADNtex)
   adenosine [extracellular space] ⇌ adenosine [periplasm]
   Genes: CKAPEBPO_00896

23. Fe(III)hydroxamine transport via ton system (extracellular) (__Ecoli_panGEMs__FE3HOXtonex)
   Fe(III)hydroxamate [extracellular space] + hydron [periplasm] → Fe(III)hydroxamate [periplasm] + hydron [cytosol]
   Genes: (CKAPEBPO_01760 and CKAPEBPO_03622 and CKAPEBPO_03623) and CKAPEBPO_00663

24. 1,4-alpha-D-glucan transport via diffusion (extracellular to periplasm) irreversible (__Ecoli_panGEMs__14GLUCANtexi)
   1,4-alpha-D-glucan [extracellular space] → 1,4-alpha-D-glucan [periplasm]
   Genes: CKAPEBPO_00077

25. deoxyadenosine transport via diffusion (extracellular to periplasm) (DADNtex)
   2'-deoxyadenosine [extracellular space] ⇌ 2'-deoxyadenosine [periplasm]
   Genes: CKAPEBPO_00896

26. deoxycytidine transport via diffusion (extracellular to periplasm) (DCYTtex)
   2'-deoxycytidine [extracellular space] ⇌ 2'-deoxycytidine [periplasm]
   Genes: CKAPEBPO_00896

27. N-acetylneuraminate transport via diffusion (extracellular to periplasm) (ACNAMtex)
   N-acetyl-beta-neuraminate [extracellular space] ⇌ N-acetyl-beta-neuraminate [periplasm]
   Genes: CKAPEBPO_00370 or CKAPEBPO_01455 or CKAPEBPO_02745

28. copper transport out via proton antiport (CUt3)
   copper(1+) [cytosol] + hydron [extracellular space] → copper(1+) [extracellular space] + hydron [cytosol]
   Genes: CKAPEBPO_01049 and CKAPEBPO_01051 and CKAPEBPO_01050 and CKAPEBPO_01052

29. Tetradecenoate transport via facilitated irreversible diffusion (extracellular to periplasm) (TTDCEAtexi)
   myristoleate [extracellular space] → myristoleate [periplasm]
   Genes: CKAPEBPO_02861

30. Hexadecenoate transport via facilitated irreversible diffusion (extracellular to periplasm) (HDCEAtexi)
   palmitoleate [extracellular space] → palmitoleate [periplasm]
   Genes: CKAPEBPO_02861

31. Maltohexaose transport via diffusion (extracellular to periplasm) irreversible (__Ecoli_panGEMs__MALTHXtexi)
   Maltohexaose [extracellular space] → Maltohexaose [periplasm]
   Genes: CKAPEBPO_00077

32. Ferric 2,3-dihydroxybenzoylserine transport via ton system (extracellular) (__Ecoli_panGEMs__FE3DHBZStonex)
   Ferric 2,3-dihydroxybenzoylserine [extracellular space] + hydron [periplasm] → Ferric 2,3-dihydroxybenzoylserine [periplasm] + hydron [cytosol]
   Genes: ((CKAPEBPO_01760 and CKAPEBPO_03622 and CKAPEBPO_03623) and CKAPEBPO_01330) or ((CKAPEBPO_01760 and CKAPEBPO_03622 and CKAPEBPO_03623) and CKAPEBPO_02684)

33. Ferroxamine transport via ton system (extracellular) (__Ecoli_panGEMs__FEOXAMtonex)
   Generic ferrioxamine-Fe-III [extracellular space] + hydron [periplasm] → Generic ferrioxamine-Fe-III [periplasm] + hydron [cytosol]
   Genes: CKAPEBPO_00663 and (CKAPEBPO_01760 and CKAPEBPO_03622 and CKAPEBPO_03623)

34. myo-inositol phosphate transport via diffusion (extracellular to periplasm) (MINOHPtexi)
   myo-inositol hexakisphosphate(12-) [extracellular space] → myo-inositol hexakisphosphate(12-) [periplasm]

35. Chloramphenicol transport via TolC system (CMtpp)
   chloramphenicol [periplasm] + hydron [periplasm] → chloramphenicol [extracellular space] + hydron [cytosol]
   Genes: (CKAPEBPO_00950 and CKAPEBPO_03648 and CKAPEBPO_02973) or (CKAPEBPO_00950 and CKAPEBPO_03648 and CKAPEBPO_00949)

36. Fusidic acid transport via TolC system (__Ecoli_panGEMs__FUSAtpp)
   Fusidic acid [periplasm] + hydron [periplasm] → Fusidic acid [extracellular space] + hydron [cytosol]
   Genes: (CKAPEBPO_00950 and CKAPEBPO_03648 and CKAPEBPO_00949) or (CKAPEBPO_00950 and CKAPEBPO_03648 and CKAPEBPO_02973)

37. Minocycline transport via TolC system (MINCYCtpp)
   hydron [periplasm] + minocycline zwitterion [periplasm] → hydron [cytosol] + minocycline zwitterion [extracellular space]
   Genes: (CKAPEBPO_00950 and CKAPEBPO_03648 and CKAPEBPO_02973) or (CKAPEBPO_00950 and CKAPEBPO_03648 and CKAPEBPO_00949)

38. Doxorubicin transport via TolC system (DOXRBCNtpp)
   doxorubicin [periplasm] + hydron [periplasm] → doxorubicin [extracellular space] + hydron [cytosol]
   Genes: (CKAPEBPO_00950 and CKAPEBPO_03648 and CKAPEBPO_00949) or (CKAPEBPO_00950 and CKAPEBPO_03648 and CKAPEBPO_02973)

39. Tetracycline transport via TolC system (TTRCYCtpp)
   hydron [periplasm] + tetracycline zwitterion [periplasm] → hydron [cytosol] + tetracycline zwitterion [extracellular space]
   Genes: (CKAPEBPO_00950 and CKAPEBPO_03648 and CKAPEBPO_02973) or (CKAPEBPO_00950 and CKAPEBPO_03648 and CKAPEBPO_00949)

40. Methane Transport(extracellular via diffusion) (CH4tex)
   methane [extracellular space] ⇌ methane [periplasm]

41. 2,3-dihydroxypropane 1-sulfonate transport via diffusion (DHPStex)
   3-sulfopropanediol(1-) [extracellular space] ⇌ 3-sulfopropanediol(1-) [periplasm]
   Genes: CKAPEBPO_04494

42. FMN transport, outer membrane (__Ecoli_panGEMs__FMNtex)
   FMN [periplasm] ⇌ FMN [extracellular space]
   Genes: CKAPEBPO_01455 or CKAPEBPO_00776 or CKAPEBPO_02745 or CKAPEBPO_01898

43. Cellobiose transport via diffusion (extracellular to periplasm) (CLBtex)
   cellobiose [extracellular space] ⇌ cellobiose [periplasm]
   Genes: CKAPEBPO_00776 or CKAPEBPO_01898 or CKAPEBPO_01455 or CKAPEBPO_02745

44. FAD transport, outer membrane (__Ecoli_panGEMs__FADtex)
   FAD [periplasm] ⇌ FAD [extracellular space]
   Genes: CKAPEBPO_00776 or CKAPEBPO_02745 or CKAPEBPO_01898 or CKAPEBPO_01455

45. 2-Deoxy-D-glucose transport via diffusion (extracellular) (2DGLCtex)
   2-deoxy-D-glucopyranose [extracellular space] ⇌ 2-deoxy-D-glucopyranose [periplasm]
   Genes: CKAPEBPO_01898 or CKAPEBPO_00776 or CKAPEBPO_02745 or CKAPEBPO_01455

46. sulphoquinovose transport via diffusion (SQtex)
   6-sulfo-alpha-D-quinovose(1-) [extracellular space] ⇌ 6-sulfo-alpha-D-quinovose(1-) [periplasm]
   Genes: CKAPEBPO_04494

47. Cob(1)alamin transport via ton system (extermal) (CBL1tonex)
   cob(I)alamin(1-) [extracellular space] + hydron [periplasm] → cob(I)alamin(1-) [periplasm] + hydron [cytosol]
   Genes: (CKAPEBPO_01760 and CKAPEBPO_03622 and CKAPEBPO_03623) and CKAPEBPO_04640

48. Cobinamide transport via ton system (extermal) (CBItonex)
   cobinamide [extracellular space] + hydron [periplasm] → cobinamide [periplasm] + hydron [cytosol]
   Genes: (CKAPEBPO_01760 and CKAPEBPO_03622 and CKAPEBPO_03623) and CKAPEBPO_04640

49. 1-O-methyl-Beta-D-glucuronate via diffusion (extracellular) (__Ecoli_panGEMs__METGLCURtex)
   1-O-methyl-Beta-D-glucuronate [extracellular space] ⇌ 1-O-methyl-Beta-D-glucuronate [periplasm]
   Genes: CKAPEBPO_01898 or CKAPEBPO_00776 or CKAPEBPO_02745 or CKAPEBPO_01455

50. Ai2 transport, outer membrane (AI2tex)
   (2R,4S)-2-methyltetrahydrofuran-2,3,3,4-tetrol [extracellular space] ⇌ (2R,4S)-2-methyltetrahydrofuran-2,3,3,4-tetrol [periplasm]
   Genes: CKAPEBPO_02745 or CKAPEBPO_01455 or CKAPEBPO_00776 or CKAPEBPO_01898

51. cesium transport via diffusion (CS1tex)
   caesium(1+) [extracellular space] ⇌ caesium(1+) [periplasm]
   Genes: CKAPEBPO_01455 or CKAPEBPO_02745 or CKAPEBPO_00776 or CKAPEBPO_01898

52. Adenosylcobalimin transport via ton system (extermal) (ADOCBLtonex)
   cobamamide [extracellular space] + hydron [periplasm] → cobamamide [periplasm] + hydron [cytosol]
   Genes: (CKAPEBPO_01760 and CKAPEBPO_03622 and CKAPEBPO_03623) and CKAPEBPO_04640

53. methylphosphonic acid transport via diffusion (extracellular to periplasm) (MEPNtex)
   methylphosphonate(1-) [extracellular space] ⇌ methylphosphonate(1-) [periplasm]
   Genes: CKAPEBPO_01455 or CKAPEBPO_00776 or CKAPEBPO_02745 or CKAPEBPO_01898

54. p-aminobenzoyl glutamate transport via diffusion (extracellular to periplasm) (4ABZGLUtex)
   N-(4-aminobenzoyl)-L-glutamate [extracellular space] ⇌ N-(4-aminobenzoyl)-L-glutamate [periplasm]
   Genes: CKAPEBPO_00776 or CKAPEBPO_01898 or CKAPEBPO_02745 or CKAPEBPO_01455

55. Novobiocin transport via TolC system (NOVBCNtpp)
   hydron [periplasm] + novobiocin [periplasm] → hydron [cytosol] + novobiocin [extracellular space]
   Genes: (CKAPEBPO_00950 and CKAPEBPO_03648 and CKAPEBPO_02973) or (CKAPEBPO_00950 and CKAPEBPO_03648 and CKAPEBPO_00949)

56. Novobiocin transport via diffusion (extracellular to periplasm) (NOVBCNtex)
   novobiocin [extracellular space] ⇌ novobiocin [periplasm]
   Genes: none (spontaneous)

57. Rifampin transport via TolC system (RFAMPtpp)
   hydron [periplasm] + rifampicin [periplasm] → hydron [cytosol] + rifampicin [extracellular space]
   Genes: (CKAPEBPO_00950 and CKAPEBPO_03648 and CKAPEBPO_00949) or (CKAPEBPO_00950 and CKAPEBPO_03648 and CKAPEBPO_02973)

58. Rifampin transport via diffusion (extracellular to periplasm) (RFAMPtex)
   rifampicin [extracellular space] ⇌ rifampicin [periplasm]
   Genes: none (spontaneous)